Histidine metabolism in an organism or community that the file does not name
Subsystem of G177_gf (liaochen1988/Deep_learning_metabolomics_Sergei), a genome-scale metabolic model of an organism or community that the file does not name. It holds 8 reactions and 2 genes.
The model file names no subsystems; reactions are grouped by the subsystem or pathway that their identifiers have in BiGG, VMH, KEGG or MetaCyc, so a group may be only a fragment of its pathway.

- L-Aspartate + CO2 + Ammonium ⇌ N-Carbamoyl-L-aspartate + H2O + 2 H+ in the cytosol. ASLP, no gene assigned.
- H2O + L-Histidinol phosphate → L-Histidinol + Phosphate in the cytosol. Histidinol-phosphatase (EC 3.1.3.15), encoded by PFFPKHCH_01046.
- H2O + L-Histidinol + 2 NAD+ → 3 H+ + L-Histidine + 2 NADH in the cytosol. Histidinol dehydrogenase (EC 1.1.1.23), no gene assigned.
- D-erythro-1-(Imidazol-4-yl)glycerol 3-phosphate → H2O + 3-(Imidazol-4-yl)-2-oxopropyl phosphate in the cytosol. Imidazoleglycerol-phosphate dehydratase (EC 4.2.1.19), no gene assigned.
- H2O + 1-(5-Phosphoribosyl)-AMP → 1-(5-Phosphoribosyl)-5-[(5-phosphoribosylamino)methylideneamino]imidazole-4-carboxamide in the cytosol. Phosphoribosyl-AMP cyclohydrolase (EC 3.5.4.19), encoded by PFFPKHCH_01577.
- 1-(5-Phosphoribosyl)-5-[(5-phosphoribosylamino)methylideneamino]imidazole-4-carboxamide ⇌ 5-[(5-phospho-1-deoxyribulos-1-ylamino)methylideneamino]-1-(5-phosphoribosyl)imidazole-4-carboxamide in the cytosol. 1-(5-phosphoribosyl)-5-[(5-phosphoribosylamino)methylideneamino)imidazole-4-carboxamide isomerase (EC 5.3.1.16), no gene assigned.
- ATP + Alpha-D-Ribose 5-phosphate ⇌ AMP + H+ + 5-Phospho-alpha-D-ribose 1-diphosphate in the cytosol. Phosphoribosylpyrophosphate synthetase (EC 2.7.6.1), no gene assigned.
- ATP + 5-Phospho-alpha-D-ribose 1-diphosphate → Diphosphate + 1-(5-Phosphoribosyl)-ATP in the cytosol. ATP phosphoribosyltransferase (EC 2.4.2.17), no gene assigned.